Path2Models BMID000000142479: Steroid degradation
Organism: Escherichia coli NA114
8 reactions and 1 gene.
The model assigns no subsystems; reactions are grouped by the KEGG pathway of their KEGG reaction, so a group may be only a fragment of its pathway. Arrows are two-way because the pipeline did not curate directions.

- H2O + 3-Hydroxy-5,9,17-trioxo-4,5:9,10-disecoandrosta-1(10),2-dien-4-oate <=> H(+) + 2-Hydroxy-cis-hex-2,4-dienoate + 9,17-dioxo-1,2,3,4,10,19-hexanorandrostan-5-oate in the intracellular. 4,5:9,10-diseco-3-hydroxy-5,9,17-trioxoandrosta-1(10),2-diene-4-oate hydrolase ( (2Z,4Z)-2-hydroxyhexa-2,4-dienoate-forming) (EC 3.7.1.17), no gene assigned.
- H(+) + 3-Hydroxy-5,9,17-trioxo-4,5:9,10-disecoandrosta-1(10),2-dien-4-oate <=> 3,4-dihydroxy-9,10-secoandrosta-1,3,5(10)-triene-9,17-dione + dioxygen in the intracellular. 3,4-Dihydroxy-9,10-secoandrosta-1,3,5(10)-triene-9,17-dione:oxygen 4,5-oxidoreductase (decyclizing) (EC 1.13.11.25), no gene assigned.
- H(+) + H2O + 3,4-dihydroxy-9,10-secoandrosta-1,3,5(10)-triene-9,17-dione + flavin mononucleotide <=> FMNH2 + dioxygen + 3-hydroxy-9,10-secoandrosta-1,3,5(10)-triene-9,17-dione in the intracellular. 3-hydroxy-9,10-secoandrosta-1,3,5(10)-triene-9,17-dione,FMNH2:oxygen oxidoreductase (EC 1.14.14.12), no gene assigned.
- 3-hydroxy-9,10-secoandrosta-1,3,5(10)-triene-9,17-dione <=> 9alpha-hydroxyandrosta-1,4-diene-3,17-dione in the intracellular. R09885, no gene assigned.
- H2O + 9alpha-hydroxyandrosta-1,4-diene-3,17-dione + NAD(+) <=> H(+) + NADH(2-) + androsta-1,4-diene-3,17-dione + dioxygen in the intracellular. androsta-1,4-diene-3,17-dione,NADH:oxygen oxidoreductase (9alpha-hydroxylating) (EC 1.14.13.142), no gene assigned.
- androstenedione + an oxidized electron acceptor <=> AH2 + androsta-1,4-diene-3,17-dione in the intracellular. androstenedione:acceptor Delta1-oxidoreductase (EC 1.3.99.4), no gene assigned.
- 5alpha-androstane-3,17-dione + an oxidized electron acceptor <=> androstenedione + AH2 in the intracellular. 3-Oxo-5alpha-steroid:(acceptor) delta4-oxidoreductase (EC 1.3.99.5), no gene assigned.
- H(+) + androstenedione + NADPH <=> testosterone + NADP(+) in the intracellular. Testosterone:NADP+ 17-oxidoreductase (EC 1.1.1.239, 1.1.1.51, 1.1.1.62, 1.1.1.63, 1.1.1.64), encoded by MetaCyc_GI9U_3125_MONOMER.